Organism: Saccharomyces cerevisiae
Category: Metabolic

Description
The biosynthesis of cardiolipin (CL) begins in the endoplasmic reticulum. Glycerone phosphate interacts with an NADPH resulting in the release of NADP and glycerol 3-phosphate. Glycerol 3-phosphate reacts with glycerol-3-phosphate O-acyltransferase resulting in the release of 1-acyl-sn-glycerol 3-phosphate (lysophosphatidic acid or LysoPA). The resulting compound reacts with an acyl-CoA via lysophosphatidate acyltransferase, resulting in the release of a phosphatidic acid (PA or 1,2-diacyl-sn-glycerol 3-phosphate). Phosphatidic acid is transported to the mitochondrial outer membrane. Once in, it gets transported into the mitochondrial inner membrane. The phosphatidic acid reacts with cytidine triphosphate through a phosphatidate cytidyltransferase resulting in the release of a CDP-diacylglycerol (CDP-DG). The resulting compound reacts with a glycerol 3-phosphate through a CDP-diacylglycerol-glycerol-3-phosphate 3-phosphatidyltransferase resulting in the release of cytidine monophosphate and phosphatidylglycerophosphate (PGP). PGP reacts with phosphatidylglycerophosphatase GEP4 resulting in the release of phosphatidylglycerol (PG). PG reacts with a CDP-DG through a cardiolipin synthase resulting in the release of CL and cytidine monophosphate. Cardiolipin remodelling begins with the removal of an acyl chain to form 1-monolysocardiolipin (1-MLCL) via the lipase Cld1p. This is followed by the enzyme Taz1p transferring an acyl chain from a phospholipid (e.g. phosphatidylcholine) to reform cardiolipin.

Proteins
Glycerol-3-phosphate O-acyltransferase 2 (GPT2, P36148); Glycerol-3-phosphate O-acyltransferase 1 (SCT1, P32784); acyl-CoA:lyso-phospholipid acyltransferase (ALE1, Q08548); Probable 1-acyl-sn-glycerol-3-phosphate acyltransferase (SLC1, P33333); Lipase 4 (TGL4, P36165); Lysophosphatidic acid:oleoyl-CoA acyltransferase 1 (LOA1, Q06508); Lipase 5 (TGL5, Q12043); CDP-diacylglycerol--glycerol-3-phosphate 3-phosphatidyltransferase (PGS1, P25578); Phosphatidate cytidylyltransferase, mitochondrial (TAM41, P53230); Phosphatidylglycerophosphatase GEP4, mitochondrial (GEP4, P38812); Protein UPS1, mitochondrial (UPS1, Q05776); Mitochondrial distribution and morphology protein 34 (MDM34, P53083); Phosphatidate cytidylyltransferase (CDS1, P38221); Mitochondrial distribution and morphology protein 35 (MDM35, O60200); Maintenance of mitochondrial morphology protein 1 (MMM1, P41800); Mitochondrial distribution and morphology protein 10 (MDM10, P18409); Mitochondrial distribution and morphology protein 12 (MDM12, Q92328); Cardiolipin synthase (CMP-forming) (CRD1, Q07560); lipase Cldp1 (CENPK1137D_3078, N1P9W4); transacylase Taz1p (CENPK1137D_1833, N1NWI7)

Metabolites
(2E)-Hexadecenoyl-CoA; 1-MLCL(0:0/16:0/16:0/16:0); 1-palmitoylglycerol 3-phosphate; 2-MLCL(16:0/16:0/16:0/0:0); CDP-DG(14:1(11Z)/16:1(9Z)); CDP-DG(18:0/18:0); CL(14:1(11Z)/16:1(9Z)/18:0/18:0); Coenzyme A; Cytidine monophosphate; Cytidine triphosphate; Glycerol 3-phosphate; Glycerone phosphate; Hydrogen Ion; NADP; NADPH; PA(14:1(11Z)/16:1(9Z)); PG(14:1(11Z)/16:1(9Z)); PGP(14:1(11Z)/16:1(9Z)); Palmityl-CoA; Phosphate; Pyrophosphate; Water

Reactions
1. Hydrogen Ion + Glycerone phosphate + NADPH => NADP + Glycerol 3-phosphate
2. (2E)-Hexadecenoyl-CoA + Glycerol 3-phosphate => Coenzyme A + 1-palmitoylglycerol 3-phosphate; catalyst: Glycerol-3-phosphate O-acyltransferase (GPT2, SCT1)
3. Palmityl-CoA + 1-palmitoylglycerol 3-phosphate => Coenzyme A + PA(14:1(11Z)/16:1(9Z)); catalyst: oleoyl-CoA: lysophosphatidate acyltransferase (LOA1, ALE1, TGL4, SLC1, TGL5)
4. Transport: PA(14:1(11Z)/16:1(9Z)) [Mitochondrial Outer Membrane] => PA(14:1(11Z)/16:1(9Z)) [Inner Membrane]; transporter: Ups1/Mdm35p heterodimer (UPS1, MDM35)
5. Transport: PA(14:1(11Z)/16:1(9Z)) [Endoplasmic Reticulum] => PA(14:1(11Z)/16:1(9Z)) [Mitochondrial Outer Membrane]; transporter: ERMES COMPLEX (MMM1, MDM12, MDM10, MDM34)
6. Cytidine triphosphate + Hydrogen Ion + PA(14:1(11Z)/16:1(9Z)) => CDP-DG(14:1(11Z)/16:1(9Z)) + Pyrophosphate; catalyst: Phosphatidate cytidylyltransferase (CDS1, TAM41); EC 2.7.7.41
7. CDP-DG(14:1(11Z)/16:1(9Z)) + Glycerol 3-phosphate => Cytidine monophosphate + Hydrogen Ion + PGP(14:1(11Z)/16:1(9Z)); catalyst: CDP-diacylglycerol--glycerol-3-phosphate 3-phosphatidyltransferase (PGS1); EC 2.7.8.5
8. Water + PGP(14:1(11Z)/16:1(9Z)) => PG(14:1(11Z)/16:1(9Z)) + Phosphate; catalyst: Phosphatidylglycerophosphatase GEP4, mitochondrial (GEP4); EC 3.1.3.27
9. PG(14:1(11Z)/16:1(9Z)) + CDP-DG(18:0/18:0) => Cytidine monophosphate + Hydrogen Ion + CL(14:1(11Z)/16:1(9Z)/18:0/18:0); catalyst: Cardiolipin synthase (CMP-forming) (CRD1); EC 2.7.8.41
10. CL(14:1(11Z)/16:1(9Z)/18:0/18:0) => CL(14:1(11Z)/16:1(9Z)/18:0/18:0) (the change is not specified)
11. CL(14:1(11Z)/16:1(9Z)/18:0/18:0) => 1-MLCL(0:0/16:0/16:0/16:0); catalyst: lipase Cldp1 (CENPK1137D_3078)
12. 1-MLCL(0:0/16:0/16:0/16:0) => 2-MLCL(16:0/16:0/16:0/0:0)
13. 2-MLCL(16:0/16:0/16:0/0:0) => 2-MLCL(16:0/16:0/16:0/0:0) (the change is not specified)
14. 2-MLCL(16:0/16:0/16:0/0:0) => CL(14:1(11Z)/16:1(9Z)/18:0/18:0); catalyst: transacylase Taz1p (CENPK1137D_1833)

Pathway: Cardiolipin Biosynthesis CL(14:1(11Z)/16:1(9Z)/18:0/18:0) (SMP0009327, PW010185)